# Triacylglycerol Metabolism TG(10:0/18:0/18:1(9Z)) (SMP0006859, PW007717)

Organism: Saccharomyces cerevisiae
Category: Metabolite Pathway / Metabolic

## Description
A triglyceride (TG, triacylglycerol, TAG, or triacylglyceride) is an ester derived from glycerol and three fatty acids. The biosynthesis of triacylglycerol is localized to the endoplasmic reticulum membrane and starts with glycerol 3-phosphate reacting with acyl-CoA through a glycerol-3-phosphate O-acyltransferase resulting in the release of lysophosphatidic acid (LPA). This, in turn, reacts with an acyl-CoA through a lipase complex resulting in the release of CoA and phosphatidic acid. Phosphatidic acid reacts with water through a phosphatidic acid phosphohydrolase 1 resulting in the release of a phosphate and a diacylglycerol. This reaction can be reversed through a CTP-dependent diacylglycerol kinase. The diacylglycerol reacts in the endoplasmic reticulum with an acyl-CoA through a diacylglycerol O-acyltransferase resulting in the release of coenzyme A and a triacylglycerol. Triacylglycerol metabolism begins with a reaction with water through lipase resulting in the release of a fatty acid, hydrogen ion, and a diacylglycerol. Diacylglycerol then reacts with a lipase 3 resulting in the release of a fatty acid and a monoacylglycerol. Monoacylglycerol reacts with monoglyceride lipase resulting in the release of a fatty acid in glycerol.

## Steps
1. long-chain fatty acyl-CoA + Glycerol 3-phosphate => Coenzyme A + LPA(10:0/0:0); catalysed by Glycerol-3-phosphate O-acyltransferase (GPT2, SCT1); EC 2.3.1.15,2.3.1.42
2. LPA(10:0/0:0) + long-chain fatty acyl-CoA => Coenzyme A + PA(10:0/18:1(9Z)); catalysed by oleoyl-CoA: lysophosphatidate acyltransferase (LOA1, ALE1, TGL4, SLC1, TGL5); EC 2.3.1.23,2.3.1.51
3. Water + PA(10:0/18:1(9Z)) => DG(10:0/18:1(9Z)/0:0) + Phosphate; catalysed by Phosphatidic acid phosphohydrolase 1 (PAH1); EC 3.1.3.4
4. Water + DG(10:0/18:1(9Z)/0:0) => Palmitic acid + Hydrogen Ion + MG(18:0/0:0/0:0); catalysed by Lipase 3 (TGL3); EC 3.1.1.3
5. DG(10:0/18:1(9Z)/0:0) + MG(18:0/0:0/0:0) => TG(10:0/18:0/18:1(9Z))
6. Water + TG(10:0/18:0/18:1(9Z)) => DG(10:0/18:1(9Z)/0:0) + Hydrogen Ion + Fatty Acid; catalysed by triacylglycerol lipase complex (TGL3, TGL4, TGL5, TGL1, TGL2); EC 3.1.1.13
7. DG(10:0/18:1(9Z)/0:0) + long-chain fatty acyl-CoA => Coenzyme A + TG(10:0/18:0/18:1(9Z)); catalysed by Diacylglycerol O-acyltransferase 1 (DGA1); EC 2.3.1.20,2.3.1.22
8. Cytidine triphosphate + DG(10:0/18:1(9Z)/0:0) => CDP + Hydrogen Ion + PA(10:0/18:1(9Z)); catalysed by CTP-dependent diacylglycerol kinase 1 (DGK1); EC 2.7.1.174
9. Water + MG(18:0/0:0/0:0) => Glycerol + Palmitic acid + Hydrogen Ion; catalysed by Monoglyceride lipase (YJU3); EC 3.1.1.23
10. long-chain fatty acyl-CoA + Glycerol 3-phosphate => Coenzyme A + LPA(10:0/0:0); catalysed by glycerol-3-phosphate O-acyltransferase / dihydroxyacetone phosphate acyltransferase (GPT2); EC 2.3.1.15,2.3.1.42

## Proteins
Lipase 3 (TGL3, P40308); Lipase 2 (TGL2, P54857); Lipase 5 (TGL5, Q12043); Lipase 4 (TGL4, P36165); Diacylglycerol O-acyltransferase 1 (DGA1, Q08650); Sterol esterase TGL1 (TGL1, P34163); Monoglyceride lipase (YJU3, P28321); Glycerol-3-phosphate O-acyltransferase 2 (GPT2, P36148); Glycerol-3-phosphate O-acyltransferase 1 (SCT1, P32784); acyl-CoA:lyso-phospholipid acyltransferase (ALE1, Q08548); Probable 1-acyl-sn-glycerol-3-phosphate acyltransferase (SLC1, P33333); Lysophosphatidic acid:oleoyl-CoA acyltransferase 1 (LOA1, Q06508); glycerol-3-phosphate O-acyltransferase / dihydroxyacetone phosphate acyltransferase (GPT2, P36148); CTP-dependent diacylglycerol kinase 1 (DGK1, Q12382); Phosphatidic acid phosphohydrolase 1 (PAH1, P32567)

## Metabolites
CDP; Coenzyme A; Cytidine triphosphate; DG(10:0/18:1(9Z)/0:0); Fatty Acid; Glycerol; Glycerol 3-phosphate; Hydrogen Ion; LPA(10:0/0:0); MG(18:0/0:0/0:0); PA(10:0/18:1(9Z)); Palmitic acid; Phosphate; TG(10:0/18:0/18:1(9Z)); Water; long-chain fatty acyl-CoA

## References
PMID 10515935, PMID 16916618, PMID 16267052, PMID 22345606, PMID 11544256, PMID 8196765, PMID 24374639, PMID 7608137, PMID 1332308, PMID 9169874, PMID 8972579, PMID 8203164, PMID 8408076, PMID 9169867